ec042 (PaulineGHG/aucomana): pyrimidine ribonucleosides salvage I
Organism: an organism or community that the file does not name
3 reactions and 3 genes.

- H+ + cytidine + H2O → uridine + ammonium in the cytosol. cytidine deaminase, encoded by (EC042_2375) or (EC042_2763).
- uridine + ATP → ADP + H+ + UMP in the cytosol. uridine kinase, encoded by EC042_2304.
- cytidine + ATP → CMP + ADP + H+ in the cytosol. uridine kinase, encoded by EC042_2304.

Genes: EC042_2375, EC042_2763, EC042_2304